One subsystem of AGORA2 Escherichia coli EC4196, a genome-scale metabolic model of Escherichia coli EC4196, version 2.01: 3 reactions and 1 gene.

- 3-Fluorocyclohexadiene-cis,cis-1,2-diol-1-carboxylate + Nicotinamide adenine dinucleotide => 3-Fluorocatechol + Carbon dioxide + Nicotinamide adenine dinucleotide - reduced in the cytosol. 3-fluorocyclohexadiene-cis,cis-1,2-diol-1-carboxylate:NAD+oxidoreductase (decarboxylating), encoded by WP_000347633.1.
- 4-Fluorocyclohexadiene-cis,cis-1,2-diol-1-carboxylate + Nicotinamide adenine dinucleotide <=> 4-Fluorocatechol + Carbon dioxide + Nicotinamide adenine dinucleotide - reduced in the cytosol. 4-fluorocyclohexadiene-cis,cis-1,2-diol-1-carboxylate:NAD+oxidoreductase (decarboxylating), encoded by WP_000347633.1.
- 5-Fluorocyclohexadiene-cis,cis-1,2-diol-1-carboxylate + Nicotinamide adenine dinucleotide <=> 4-Fluorocatechol + Carbon dioxide + Nicotinamide adenine dinucleotide - reduced in the cytosol. 5-Fluorocyclohexadiene-cis,cis-1,2-diol-1-carboxylate:NAD+oxidoreductase (decarboxylating), encoded by WP_000347633.1.

Subsystem: Fluorobenzoate degradation